A KEGG organism pathway
Organism: Caproicibacterium argilliputei (Prokaryotes > Bacteria > Clostridia > Caproicibacterium)
Derived from the reference map by orthology, which does not show that the pathway is active here.
Only part of this genome's gene assignments is listed here. (part 5 of 5)

[Further reactions]
- 3-Methoxytyramine <=> 3-Methoxy-4-hydroxyphenylacetaldehyde. 3-Methoxytyramine + H2O + Oxygen <=> 3-Methoxy-4-hydroxyphenylacetaldehyde + Hydrogen peroxide + Ammonia (R04890, EC 1.4.3.4). Catalysed by monoamine oxidase: PXC00_07970.
- Propanoate <=> Propanoyl phosphate. ATP + Propanoate <=> ADP + Propanoyl phosphate (R01353, EC 2.7.2.1). Catalysed by acetate kinase: PXC00_05225.
- D-Tagatose 6-phosphate <=> D-Tagatose 1,6-bisphosphate. D-Tagatose 6-phosphate + ATP <=> D-Tagatose 1,6-bisphosphate + ADP (R03236, EC 2.7.1.11). Catalysed by 6-phosphofructokinase 1: pfkA; ATP-dependent phosphofructokinase / diphosphate-dependent phosphofructokinase: PXC00_08775.
- D-Tagatose 6-phosphate <=> D-Tagatose 1,6-bisphosphate. CTP + D-Tagatose 6-phosphate <=> CDP + D-Tagatose 1,6-bisphosphate (R03237, EC 2.7.1.11). Catalysed by 6-phosphofructokinase 1: pfkA.
- D-Tagatose 6-phosphate <=> D-Tagatose 1,6-bisphosphate. UTP + D-Tagatose 6-phosphate <=> UDP + D-Tagatose 1,6-bisphosphate (R03238, EC 2.7.1.11). Catalysed by 6-phosphofructokinase 1: pfkA.
- D-Tagatose 6-phosphate <=> D-Tagatose 1,6-bisphosphate. ITP + D-Tagatose 6-phosphate <=> IDP + D-Tagatose 1,6-bisphosphate (R03239, EC 2.7.1.11). Catalysed by 6-phosphofructokinase 1: pfkA.
- Glycerone <=> Glycerol. Glycerol + NAD+ <=> Glycerone + NADH + H+ (R01034, EC 1.1.1.6). Catalysed by glycerol dehydrogenase: PXC00_01390.
- Putrescine <=> N-Acetylputrescine. Acetyl-CoA + Putrescine <=> CoA + N-Acetylputrescine (R01154, EC 2.3.1.57). Catalysed by diamine N-acetyltransferase: PXC00_13390.
- 5-Hydroxy-N-formylkynurenine <=> 5-Hydroxykynurenine. 5-Hydroxy-N-formylkynurenine + H2O <=> 5-Hydroxykynurenine + Formate (R04911, EC 3.5.1.9). Catalysed by arylformamidase: PXC00_11265.
- L-Noradrenaline <=> 3,4-Dihydroxymandelaldehyde. L-Noradrenaline + H2O + Oxygen <=> 3,4-Dihydroxymandelaldehyde + Ammonia + Hydrogen peroxide (R02532, EC 1.4.3.4). Catalysed by monoamine oxidase: PXC00_07970.
- 3,4-Dihydroxymandelaldehyde <=> L-Adrenaline. L-Adrenaline + H2O + Oxygen <=> 3,4-Dihydroxymandelaldehyde + Methylamine + Hydrogen peroxide (R02919, EC 1.4.3.4). Catalysed by monoamine oxidase: PXC00_07970.
- L-Metanephrine <=> 3-Methoxy-4-hydroxyphenylglycolaldehyde. L-Metanephrine + H2O + Oxygen <=> 3-Methoxy-4-hydroxyphenylglycolaldehyde + Hydrogen peroxide + Methylamine (R04894, EC 1.4.3.4). Catalysed by monoamine oxidase: PXC00_07970.
- 3,4-Dihydroxymandelaldehyde <=> 3,4-Dihydroxyphenylethyleneglycol. 3,4-Dihydroxyphenylethyleneglycol + NAD+ <=> 3,4-Dihydroxymandelaldehyde + NADH + H+ (R04880, EC 1.1.1.1). Catalysed by alcohol dehydrogenase: PXC00_07825.
- L-Normetanephrine <=> 3-Methoxy-4-hydroxyphenylglycolaldehyde. L-Normetanephrine + H2O + Oxygen <=> 3-Methoxy-4-hydroxyphenylglycolaldehyde + Ammonia + Hydrogen peroxide (R04893, EC 1.4.3.4). Catalysed by monoamine oxidase: PXC00_07970.
- 3'-Phosphoadenylyl sulfate <=> Adenylyl sulfate. 3'-Phosphoadenylyl sulfate + H2O <=> Adenylyl sulfate + Orthophosphate (R00508, EC 3.1.3.7). Catalysed by bifunctional oligoribonuclease and PAP phosphatase NrnA: PXC00_13720.
- D-Galactose <=> D-Tagatose (R13545, EC 5.3.1.4). Catalysed by L-arabinose isomerase: araA.
- Arabinan <=> L-Arabinose. Arabinan + H2O <=> Arabinan + L-Arabinose (R01762, EC 3.2.1.55). Catalysed by alpha-L-arabinofuranosidase: PXC00_03420, PXC00_09125, PXC00_11420, PXC00_12660.
- Lactose <=> alpha-D-Glucose + D-Galactose. Lactose + H2O <=> alpha-D-Glucose + D-Galactose (R01678, EC 3.2.1.23). Catalysed by beta-galactosidase: PXC00_09760.
- Raffinose <=> Sucrose. Raffinose + H2O <=> D-Galactose + Sucrose (R01103, EC 3.2.1.22). Catalysed by alpha-galactosidase: PXC00_01945, PXC00_11400.
- Raffinose <=> Melibiose. Raffinose + H2O <=> Melibiose + D-Fructose (R02410, EC 3.2.1.26). Catalysed by beta-fructofuranosidase: PXC00_01085.
- Melibiose <=> D-Glucose. Melibiose + H2O <=> D-Galactose + D-Glucose (R01101, EC 3.2.1.22). Catalysed by alpha-galactosidase: PXC00_01945, PXC00_11400.
- Stachyose <=> D-Gal alpha 1->6D-Gal alpha 1->6D-Glucose. Stachyose + H2O <=> D-Gal alpha 1->6D-Gal alpha 1->6D-Glucose + D-Fructose (R03635, EC 3.2.1.26). Catalysed by beta-fructofuranosidase: PXC00_01085.
- D-Gal alpha 1->6D-Gal alpha 1->6D-Glucose <=> D-Galactose. D-Gal alpha 1->6D-Gal alpha 1->6D-Glucose + H2O <=> D-Galactose + Melibiose (R05549, EC 3.2.1.22). Catalysed by alpha-galactosidase: PXC00_01945, PXC00_11400.
- Raffinose <=> Stachyose. Stachyose + H2O <=> Raffinose + D-Galactose (R03634, EC 3.2.1.22). Catalysed by alpha-galactosidase: PXC00_01945, PXC00_11400.
- sn-Glycerol 3-phosphate <=> Glycerone phosphate. sn-Glycerol 3-phosphate + NAD+ <=> Glycerone phosphate + NADH + H+ (R00842, EC 1.1.1.94). Catalysed by glycerol-3-phosphate dehydrogenase (NAD(P)+): PXC00_08330.
- sn-Glycerol 3-phosphate <=> Glycerone phosphate. sn-Glycerol 3-phosphate + NADP+ <=> Glycerone phosphate + NADPH + H+ (R00844, EC 1.1.1.94). Catalysed by glycerol-3-phosphate dehydrogenase (NAD(P)+): PXC00_08330.
- sn-Glycerol 3-phosphate <=> 1-Acyl-sn-glycerol 3-phosphate. Acyl phosphate + sn-Glycerol 3-phosphate <=> 1-Acyl-sn-glycerol 3-phosphate + Orthophosphate (R12241, EC 2.3.1.275). Catalysed by acyl phosphate:glycerol-3-phosphate acyltransferase: plsY (PXC00_07380).
- 1,2-Diacyl-sn-glycerol <=> Phosphatidate. ATP + 1,2-Diacyl-sn-glycerol <=> ADP + Phosphatidate (R02240, EC 2.7.1.107). Catalysed by diacylglycerol kinase (ATP): PXC00_00715.
- 1,2-Diacyl-sn-glycerol <=> 3-D-Glucosyl-1,2-diacylglycerol. UDP-glucose + 1,2-Diacyl-sn-glycerol <=> UDP + 3-D-Glucosyl-1,2-diacylglycerol (R02689, EC 2.4.1.315). Catalysed by processive 1,2-diacylglycerol beta-glucosyltransferase: PXC00_12720.
- 3-D-Glucosyl-1,2-diacylglycerol <=> Diglucosyldiacylglycerol. 3-D-Glucosyl-1,2-diacylglycerol + UDP-glucose <=> Diglucosyldiacylglycerol + UDP (R04377, EC 2.4.1.315). Catalysed by processive 1,2-diacylglycerol beta-glucosyltransferase: PXC00_12720.
- 1,2-Diacyl-sn-glycerol <=> 1,2-Diacyl-3-alpha-D-glucosyl-sn-glycerol. UDP-glucose + 1,2-Diacyl-sn-glycerol <=> UDP + 1,2-Diacyl-3-alpha-D-glucosyl-sn-glycerol (R10850, EC 2.4.1.337). Catalysed by 1,2-diacylglycerol 3-alpha-glucosyltransferase: PXC00_09410.
- N-Acetyl-D-glucosamine 6-phosphate <=> D-Glucosamine 6-phosphate. N-Acetyl-D-glucosamine 6-phosphate + H2O <=> D-Glucosamine 6-phosphate + Acetate (R02059, EC 3.5.1.25). Catalysed by N-acetylglucosamine-6-phosphate deacetylase: nagA (PXC00_13495).
- N-Acetyl-D-glucosamine 6-phosphate <=> N-Acetyl-D-mannosamine 6-phosphate (R02087, EC 5.1.3.9). Catalysed by N-acylglucosamine-6-phosphate 2-epimerase: PXC00_02610.
- Lactosylceramide <=> Globotriaosylceramide. H2O + Globotriaosylceramide <=> D-Galactose + Lactosylceramide (R05961, EC 3.2.1.22). Catalysed by alpha-galactosidase: PXC00_01945, PXC00_11400.
- Globotriaosylceramide <=> Globoside. H2O + Globoside <=> N-Acetyl-D-galactosamine + Globotriaosylceramide (R05963, EC 3.2.1.52). Catalysed by hexosaminidase: PXC00_02580.
- GM3 <=> GM2. GM2 + H2O <=> GM3 + N-Acetyl-D-galactosamine (R06004, EC 3.2.1.52). Catalysed by hexosaminidase: PXC00_02580.
- CDP-diacylglycerol <=> Phosphatidylglycerophosphate. CDP-diacylglycerol + sn-Glycerol 3-phosphate <=> CMP + Phosphatidylglycerophosphate (R01801, EC 2.7.8.5). Catalysed by CDP-diacylglycerol---glycerol-3-phosphate 3-phosphatidyltransferase: pgsA (PXC00_01300).
- Phosphatidylglycerophosphate <=> Phosphatidylglycerol. Phosphatidylglycerophosphate + H2O <=> Phosphatidylglycerol + Orthophosphate (R02029, EC 3.1.3.27). Catalysed by phosphatidylglycerophosphatase: PXC00_08935.
- CDP-diacylglycerol + Phosphatidylglycerol <=> Cardiolipin. Phosphatidylglycerol + CDP-diacylglycerol <=> Cardiolipin + CMP (R02030, EC 2.7.8.41). Catalysed by cardiolipin synthase (CMP-forming): PXC00_10695.
- D-Glucose 6-phosphate <=> D-Glucose. ATP + D-Glucose <=> ADP + D-Glucose 6-phosphate (R00299, EC 2.7.1.2). Catalysed by glucokinase: PXC00_01930, PXC00_03700.
- D-Glucose 6-phosphate <=> D-Fructose 6-phosphate (R00771, EC 5.3.1.9). Catalysed by glucose-6-phosphate isomerase: PXC00_07405.
- Lactosylceramide <=> Glucosylceramide. Lactosylceramide + H2O <=> Glucosylceramide + D-Galactose (R03355, EC 3.2.1.23). Catalysed by beta-galactosidase: PXC00_09760.
- Lactosylceramide sulfate <=> Gangliotriaosylceramide-II3 sulfate. Gangliotriaosylceramide-II3 sulfate + H2O <=> Lactosylceramide sulfate + N-Acetyl-D-galactosamine (R12963, EC 3.2.1.52). Catalysed by hexosaminidase: PXC00_02580.
- Glutathione disulfide <=> Glutathione. Hydrogen peroxide + 2 Glutathione <=> Glutathione disulfide + 2 H2O (R00274, EC 1.11.1.9). Catalysed by glutathione peroxidase: PXC00_03730, PXC00_12380.
- 4-Hydroxy-2-oxoglutarate <=> Glyoxylate. 4-Hydroxy-2-oxoglutarate <=> Pyruvate + Glyoxylate (R00470, EC 4.1.3.42). Catalysed by 2-dehydro-3-deoxyphosphogluconate aldolase / (4S)-4-hydroxy-2-oxoglutarate aldolase: PXC00_09055.
- L-Asparagine <=> L-Aspartate. L-Asparagine + H2O <=> L-Aspartate + Ammonia (R00485, EC 3.5.1.1). Catalysed by L-asparaginase: PXC00_06650.
- L-Asparagine <=> L-Aspartate. ATP + L-Aspartate + L-Glutamine + H2O <=> AMP + Diphosphate + L-Asparagine + L-Glutamate (R00578, EC 6.3.5.4). Catalysed by asparagine synthase (glutamine-hydrolysing): asnB (PXC00_07925).
- ITP <=> IMP. ITP + H2O <=> IMP + Diphosphate (R00720, EC 3.6.1.66). Catalysed by XTP/dITP diphosphohydrolase: PXC00_06005.
- ITP <=> IDP. ATP + IDP <=> ADP + ITP (R00722, EC 2.7.4.6). Catalysed by nucleoside-diphosphate kinase: PXC00_02165.
- Ethanol <=> Acetaldehyde. Ethanol + NAD+ <=> Acetaldehyde + NADH + H+ (R00754, EC 1.1.1.1). Catalysed by alcohol dehydrogenase: PXC00_07825.
- D-Sorbitol <=> D-Fructose. D-Sorbitol + NAD+ <=> D-Fructose + NADH + H+ (R00875, EC 1.1.1.14). Catalysed by L-iditol 2-dehydrogenase: PXC00_01855.
- D-Ribose <=> D-Ribose 5-phosphate. ATP + D-Ribose <=> ADP + D-Ribose 5-phosphate (R01051, EC 2.7.1.15). Catalysed by ribokinase: PXC00_01160.
- ADP-ribose <=> D-Ribose 5-phosphate. ADP-ribose + H2O <=> AMP + D-Ribose 5-phosphate (R01054, EC 3.6.1.13, 3.6.1.-). Catalysed by ADP-ribose diphosphatase: PXC00_00060.
- O-Acetyl-L-homoserine <=> L-Homocysteine. O-Acetyl-L-homoserine + Hydrogen sulfide <=> L-Homocysteine + Acetate (R01287, EC 2.5.1.49). Catalysed by O-acetylhomoserine (thiol)-lyase: PXC00_01740, PXC00_07960.
- 1,4-beta-D-Xylan <=> D-Xylose. D-Xylose + 1,4-beta-D-Xylan <=> 1,4-beta-D-Xylan + H2O (R01433, EC 3.2.1.37). Catalysed by xylan 1,4-beta-xylosidase: PXC00_02900, PXC00_10400, PXC00_11195.
- (R)-S-Lactoylglutathione <=> (R)-Lactate. (R)-S-Lactoylglutathione + H2O <=> Glutathione + (R)-Lactate (R01736, EC 3.1.2.6). Catalysed by hydroxyacylglutathione hydrolase: PXC00_09275.
- O-Acetyl-L-homoserine <=> L-Homoserine. Acetyl-CoA + L-Homoserine <=> CoA + O-Acetyl-L-homoserine (R01776, EC 2.3.1.31). Catalysed by homoserine O-succinyltransferase/O-acetyltransferase: metA.
- O-Acetyl-L-homoserine <=> L-Homocysteine. O-Acetyl-L-homoserine + Thiosulfate + Thioredoxin + H+ <=> L-Homocysteine + Sulfite + Thioredoxin disulfide + Acetate (R02026). Catalysed by O-acetylhomoserine (thiol)-lyase: PXC00_01740, PXC00_07960.
- N-Methylhistamine <=> Methylimidazole acetaldehyde. N-Methylhistamine + H2O + Oxygen <=> Methylimidazole acetaldehyde + Ammonia + Hydrogen peroxide (R04674, EC 1.4.3.4). Catalysed by monoamine oxidase: PXC00_07970.
- (S)-Lactaldehyde <=> Methylglyoxal. (S)-Lactaldehyde + NAD+ <=> Methylglyoxal + NADH + H+ (R10715, EC 1.1.1.6). Catalysed by glycerol dehydrogenase: PXC00_01390.
- Nicotinamide-beta-riboside <=> Nicotinamide. Nicotinamide-beta-riboside + Orthophosphate <=> Nicotinamide + alpha-D-Ribose 1-phosphate (R02294, EC 2.4.2.1). Catalysed by purine-nucleoside phosphorylase: PXC00_08995.
- Nicotinamide D-ribonucleotide <=> NAD+. ATP + Nicotinamide D-ribonucleotide <=> Diphosphate + NAD+ (R00137, EC 2.7.7.18). Catalysed by nicotinate-nucleotide adenylyltransferase: nadD.
- L-Rhamnose <=> L-Rhamnulose (R02437, EC 5.3.1.14). Catalysed by L-rhamnose isomerase: PXC00_02390.
- L-Rhamnulose <=> L-Rhamnulose 1-phosphate. ATP + L-Rhamnulose <=> ADP + L-Rhamnulose 1-phosphate (R03014, EC 2.7.1.5). Catalysed by rhamnulokinase: rhaB.
- L-Rhamnulose 1-phosphate <=> Glycerone phosphate. L-Rhamnulose 1-phosphate <=> Glycerone phosphate + (S)-Lactaldehyde (R02263, EC 4.1.2.19). Catalysed by rhamnulose-1-phosphate aldolase: rhaD.
- Deoxycytidine <=> Deoxyuridine. Deoxycytidine + H2O <=> Deoxyuridine + Ammonia (R02485, EC 3.5.4.5). Catalysed by cytidine deaminase: cdd.
- Deoxyuridine <=> dUMP. ATP + Deoxyuridine <=> ADP + dUMP (R02099, EC 2.7.1.21). Catalysed by thymidine kinase: PXC00_04745.
- Deoxyuridine <=> Uracil. Deoxyuridine + Orthophosphate <=> Uracil + 2-Deoxy-D-ribose 1-phosphate (R02484, EC 2.4.2.2, 2.4.2.1). Catalysed by pyrimidine-nucleoside phosphorylase: PXC00_10790; purine-nucleoside phosphorylase: PXC00_08995.
- beta-D-Fructose 6-phosphate <=> alpha-D-Glucose 6-phosphate. alpha-D-Glucose 6-phosphate <=> beta-D-Fructose 6-phosphate (R02740, EC 5.3.1.9). Catalysed by glucose-6-phosphate isomerase: PXC00_07405.
- 2-Deoxy-D-ribose 1-phosphate <=> 2-Deoxy-D-ribose 5-phosphate (R02749, EC 5.4.2.7). Catalysed by phosphopentomutase: PXC00_10825.
- 2-Deoxy-D-ribose 5-phosphate <=> D-Glyceraldehyde 3-phosphate. 2-Deoxy-D-ribose 5-phosphate <=> D-Glyceraldehyde 3-phosphate + Acetaldehyde (R01066, EC 4.1.2.4). Catalysed by deoxyribose-phosphate aldolase: deoC (PXC00_10795).
- 2-Deoxy-D-ribose 5-phosphate <=> Deoxyribose. 2-Deoxy-D-ribose 5-phosphate + ADP <=> Deoxyribose + ATP (R02750, EC 2.7.1.15). Catalysed by ribokinase: PXC00_01160.
- 3-Oxoacyl-[acyl-carrier protein] <=> (3R)-3-Hydroxyacyl-[acyl-carrier protein]. (3R)-3-Hydroxyacyl-[acyl-carrier protein] + NADP+ <=> 3-Oxoacyl-[acyl-carrier protein] + NADPH + H+ (R02767, EC 1.1.1.100). Catalysed by 3-oxoacyl-[acyl-carrier protein] reductase: fabG.
- (3R)-3-Hydroxyacyl-[acyl-carrier protein] <=> trans-2,3-Dehydroacyl-[acyl-carrier protein]. (3R)-3-Hydroxyacyl-[acyl-carrier protein] <=> trans-2,3-Dehydroacyl-[acyl-carrier protein] + H2O (R10208, EC 4.2.1.59). Catalysed by 3-hydroxyacyl-[acyl-carrier-protein] dehydratase: PXC00_06795.
- UDP-N-acetylmuramoyl-L-alanine <=> UDP-N-acetylmuramoyl-L-alanyl-D-glutamate. ATP + UDP-N-acetylmuramoyl-L-alanine + D-Glutamate <=> ADP + Orthophosphate + UDP-N-acetylmuramoyl-L-alanyl-D-glutamate (R02783, EC 6.3.2.9). Catalysed by UDP-N-acetylmuramoylalanine--D-glutamate ligase: murD (PXC00_13240).
- UDP-N-acetylmuramoyl-L-alanyl-gamma-D-glutamyl-L-lysine <=> UDPMurNAc(oyl-L-Ala-D-gamma-Glu-L-Lys-D-Ala-D-Ala). ATP + UDP-N-acetylmuramoyl-L-alanyl-gamma-D-glutamyl-L-lysine + D-Alanyl-D-alanine <=> ADP + Orthophosphate + UDPMurNAc(oyl-L-Ala-D-gamma-Glu-L-Lys-D-Ala-D-Ala) (R04573, EC 6.3.2.10). Catalysed by UDP-N-acetylmuramoyl-tripeptide--D-alanyl-D-alanine ligase: murF.
- UDPMurNAc(oyl-L-Ala-D-gamma-Glu-L-Lys-D-Ala-D-Ala) <=> MurAc(oyl-L-Ala-D-gamma-Glu-L-Lys-D-Ala-D-Ala)-diphospho-undecaprenol. UDPMurNAc(oyl-L-Ala-D-gamma-Glu-L-Lys-D-Ala-D-Ala) + di-trans,poly-cis-Undecaprenyl phosphate <=> UMP + MurAc(oyl-L-Ala-D-gamma-Glu-L-Lys-D-Ala-D-Ala)-diphospho-undecaprenol (R05629, EC 2.7.8.13). Catalysed by phospho-N-acetylmuramoyl-pentapeptide-transferase: mraY.
- MurAc(oyl-L-Ala-D-gamma-Glu-L-Lys-D-Ala-D-Ala)-diphospho-undecaprenol <=> Undecaprenyl-diphospho-N-acetylmuramoyl-(N-acetylglucosamine)-L-alanyl-gamma-D-glutamyl-L-lysyl-D-alanyl-D-alanine. MurAc(oyl-L-Ala-D-gamma-Glu-L-Lys-D-Ala-D-Ala)-diphospho-undecaprenol + UDP-N-acetyl-alpha-D-glucosamine <=> Undecaprenyl-diphospho-N-acetylmuramoyl-(N-acetylglucosamine)-L-alanyl-gamma-D-glutamyl-L-lysyl-D-alanyl-D-alanine + UDP (R05662, EC 2.4.1.227). Catalysed by UDP-N-acetylglucosamine--N-acetylmuramyl-(pentapeptide) pyrophosphoryl-undecaprenol N-acetylglucosamine transferase: murG.
- Undecaprenyl-diphospho-N-acetylmuramoyl-(N-acetylglucosamine)-L-alanyl-gamma-D-glutamyl-L-lysyl-D-alanyl-D-alanine <=> Undecaprenyl-diphospho-N-acetylmuramoyl-(N-acetylglucosamine)-L-alanyl-D-isoglutaminyl-L-lysyl-D-alanyl-D-alanine. ATP + Undecaprenyl-diphospho-N-acetylmuramoyl-(N-acetylglucosamine)-L-alanyl-gamma-D-glutamyl-L-lysyl-D-alanyl-D-alanine + Ammonia <=> ADP + Orthophosphate + Undecaprenyl-diphospho-N-acetylmuramoyl-(N-acetylglucosamine)-L-alanyl-D-isoglutaminyl-L-lysyl-D-alanyl-D-alanine (R05030, EC 6.3.5.13). Catalysed by lipid II isoglutaminyl synthase (glutamine-hydrolysing): PXC00_06830; lipid II isoglutaminyl synthase (glutamine-hydrolysing): PXC00_06825.
- XTP <=> Xanthosine 5'-phosphate. XTP + H2O <=> Xanthosine 5'-phosphate + Diphosphate (R02720, EC 3.6.1.66). Catalysed by XTP/dITP diphosphohydrolase: PXC00_06005.
- 5-Hydroxyindoleacetaldehyde <=> Serotonin. Serotonin + H2O + Oxygen <=> 5-Hydroxyindoleacetaldehyde + Ammonia + Hydrogen peroxide (R02908, EC 1.4.3.4). Catalysed by monoamine oxidase: PXC00_07970.
- Pantetheine <=> Pantetheine 4'-phosphate. ATP + Pantetheine <=> ADP + Pantetheine 4'-phosphate (R02971, EC 2.7.1.33). Catalysed by type III pantothenate kinase: PXC00_10900.
- 3-Mercaptolactate <=> Mercaptopyruvate. 3-Mercaptolactate + NAD+ <=> Mercaptopyruvate + NADH + H+ (R03104, EC 1.1.1.27). Catalysed by L-lactate dehydrogenase: PXC00_02200, PXC00_05400.
- UDP-N-acetylmuramoyl-L-alanine <=> UDP-N-acetylmuramate. ATP + UDP-N-acetylmuramate + L-Alanine <=> ADP + Orthophosphate + UDP-N-acetylmuramoyl-L-alanine (R03193, EC 6.3.2.8). Catalysed by UDP-N-acetylmuramate--alanine ligase: murC (PXC00_08060).
- 2',3'-Cyclic AMP <=> 3'-AMP. 2',3'-Cyclic AMP + H2O <=> 3'-AMP (R03537, EC 3.1.4.16). Catalysed by 2',3'-cyclic-nucleotide 2'-phosphodiesterase: PXC00_12410.
- 2',3'-Cyclic UMP <=> 3'-UMP. 2',3'-Cyclic UMP + H2O <=> 3'-UMP (R03538, EC 3.1.4.16). Catalysed by 2',3'-cyclic-nucleotide 2'-phosphodiesterase: PXC00_12410.
- Carbamate <=> Carbamoyl phosphate. ATP + Carbamate <=> ADP + Carbamoyl phosphate (R01395, EC 6.3.5.5). Catalysed by carbamoyl-phosphate synthase large subunit: carB; carbamoyl-phosphate synthase small subunit: PXC00_05575.
- D-Allose 6-phosphate <=> D-Allulose 6-phosphate (R09030, EC 5.3.1.6). Catalysed by ribose 5-phosphate isomerase B: rpiB.
- L-Selenocysteine <=> L-Alanine + Hydrogen selenide. L-Selenocysteine + Reduced acceptor <=> Hydrogen selenide + L-Alanine + Acceptor (R03599, EC 4.4.1.16). Catalysed by cysteine desulfurase / selenocysteine lyase: PXC00_01875.
- Glutaminyl-tRNA <=> L-Glutamine. ATP + L-Glutamine + tRNA(Gln) <=> AMP + Diphosphate + Glutaminyl-tRNA (R03652, EC 6.1.1.18). Catalysed by glutaminyl-tRNA synthetase: PXC00_04660.
- Aminoacetone <=> Methylglyoxal. Aminoacetone + H2O + Oxygen <=> Methylglyoxal + Ammonia + Hydrogen peroxide (R02529, EC 1.4.3.4). Catalysed by monoamine oxidase: PXC00_07970.
- Phylloquinone <=> Phylloquinol. Phylloquinone + NADH + H+ <=> Phylloquinol + NAD+ (R03816, EC 1.6.5.2). Catalysed by NAD(P)H dehydrogenase (quinone): PXC00_04520.
- Glutaminyl-tRNA <=> L-Glutamyl-tRNA(Gln). Glutaminyl-tRNA + L-Glutamate + Orthophosphate + ADP <=> L-Glutamyl-tRNA(Gln) + L-Glutamine + ATP + H2O (R03905, EC 6.3.5.7). Catalysed by aspartyl-tRNA(Asn)/glutamyl-tRNA(Gln) amidotransferase subunit A: gatA (PXC00_10100); aspartyl-tRNA(Asn)/glutamyl-tRNA(Gln) amidotransferase subunit B: gatB (PXC00_10180); aspartyl-tRNA(Asn)/glutamyl-tRNA(Gln) amidotransferase subunit C: gatC (PXC00_10105).
- 2',3'-Cyclic CMP <=> 3'-CMP. 2',3'-Cyclic CMP + H2O <=> 3'-CMP (R03929, EC 3.1.4.16). Catalysed by 2',3'-cyclic-nucleotide 2'-phosphodiesterase: PXC00_12410.
- Globoside <=> alpha-D-Galactosyl-(1->4)-beta-D-galactosyl-(1->4)-beta-D-glucosyl-(1<->1)-ceramide. alpha-D-Galactosyl-(1->4)-beta-D-galactosyl-(1->4)-beta-D-glucosyl-(1<->1)-ceramide + N-Acetyl-D-galactosamine <=> Globoside + H2O (R04184, EC 3.2.1.52). Catalysed by hexosaminidase: PXC00_02580.
- alpha-D-Galactosyl-(1->4)-beta-D-galactosyl-(1->4)-beta-D-glucosyl-(1<->1)-ceramide <=> Lactosylceramide. alpha-D-Galactosyl-(1->4)-beta-D-galactosyl-(1->4)-beta-D-glucosyl-(1<->1)-ceramide + H2O <=> D-Galactose + Lactosylceramide (R03618, EC 3.2.1.22). Catalysed by alpha-galactosidase: PXC00_01945, PXC00_11400.
- 2-Methylbut-2-enoyl-CoA <=> (S)-2-Methylbutanoyl-CoA. (S)-2-Methylbutanoyl-CoA + Acceptor <=> 2-Methylbut-2-enoyl-CoA + Reduced acceptor (R03172, EC 1.3.8.1). Catalysed by butyryl-CoA dehydrogenase: PXC00_01415, PXC00_04680.
- N-Acetyl-D-galactosaminyl-(N-acetylneuraminyl)-D-galactosyl-D-glucosylceramide <=> GM3. N-Acetyl-D-galactosaminyl-(N-acetylneuraminyl)-D-galactosyl-D-glucosylceramide + H2O <=> GM3 + N-Acetyl-D-galactosamine (R04586, EC 3.2.1.52). Catalysed by hexosaminidase: PXC00_02580.
- 5-Hydroxykynurenamine <=> 4,6-Dihydroxyquinoline. 5-Hydroxykynurenamine + H2O + Oxygen <=> 4,6-Dihydroxyquinoline + Ammonia + Hydrogen peroxide + H2O (R04908, EC 1.4.3.4). Catalysed by monoamine oxidase: PXC00_07970.
- L-Selenocystathionine <=> Selenohomocysteine. L-Selenocystathionine + H2O <=> Selenohomocysteine + Ammonia + Pyruvate (R04941, EC 4.4.1.13). Catalysed by cysteine-S-conjugate beta-lyase: PXC00_01750.
- Selenohomocysteine <=> L-Selenomethionine. Selenohomocysteine + 5-Methyltetrahydropteroyltri-L-glutamate <=> L-Selenomethionine + Tetrahydropteroyltri-L-glutamate (R09365, EC 2.1.1.14). Catalysed by 5-methyltetrahydropteroyltriglutamate--homocysteine methyltransferase: metE.
- L-Selenomethionine <=> Selenomethionyl-tRNA(Met). ATP + L-Selenomethionine + tRNA(Met) <=> AMP + Diphosphate + Selenomethionyl-tRNA(Met) (R04773, EC 6.1.1.10). Catalysed by methionyl-tRNA synthetase: metG (PXC00_03550).
- D-Urobilinogen <=> Bilirubin beta-diglucuronide. Bilirubin beta-diglucuronide + 2 H2O + 3 Reduced acceptor <=> D-Urobilinogen + 2 D-Glucuronate + 3 Acceptor (R04979, EC 3.2.1.31). Catalysed by beta-glucuronidase: uidA.
- GA2 <=> Lactosylceramide. GA2 + H2O <=> Lactosylceramide + N-Acetyl-D-galactosamine (R03492, EC 3.2.1.52). Catalysed by hexosaminidase: PXC00_02580.
- 2',3'-Cyclic GMP <=> Guanosine 3'-phosphate. 2',3'-Cyclic GMP + H2O <=> Guanosine 3'-phosphate (R05135, EC 3.1.4.16). Catalysed by 2',3'-cyclic-nucleotide 2'-phosphodiesterase: PXC00_12410.
- trans-3-Chloroallyl aldehyde <=> trans-3-Chloro-2-propene-1-ol. trans-3-Chloro-2-propene-1-ol + NAD+ <=> trans-3-Chloroallyl aldehyde + NADH + H+ (R05233, EC 1.1.1.1). Catalysed by alcohol dehydrogenase: PXC00_07825.
- cis-3-Chloroallyl aldehyde <=> cis-3-Chloro-2-propene-1-ol. cis-3-Chloro-2-propene-1-ol + NAD+ <=> cis-3-Chloroallyl aldehyde + NADH + H+ (R05234, EC 1.1.1.1). Catalysed by alcohol dehydrogenase: PXC00_07825.
- L-Allothreonine <=> Glycine. L-Allothreonine <=> Glycine + Acetaldehyde (R06171, EC 4.1.2.48). Catalysed by threonine aldolase: PXC00_01720.
- Linamarin <=> Acetone cyanohydrin. Linamarin + H2O <=> Acetone cyanohydrin + beta-D-Glucose (R10040, EC 3.2.1.21). Catalysed by beta-glucosidase: PXC00_01080, PXC00_01100, PXC00_01850, PXC00_02640, PXC00_10370; beta-glucosidase: PXC00_01920, PXC00_02090, PXC00_02255.
- Propane-1,2-diol <=> Hydroxyacetone. Propane-1,2-diol + NAD+ <=> Hydroxyacetone + NADH + H+ (R10717, EC 1.1.1.6). Catalysed by glycerol dehydrogenase: PXC00_01390.
- (S)-2-Aminobutanoate <=> 2-Oxobutanoate. (S)-2-Aminobutanoate + 2-Oxoglutarate <=> 2-Oxobutanoate + L-Glutamate (R10991, EC 2.6.1.42). Catalysed by branched-chain amino acid aminotransferase: PXC00_05520.
- Acyl-[acyl-carrier protein] <=> Acyl phosphate. Acyl-[acyl-carrier protein] + Orthophosphate <=> Acyl phosphate + Acyl-carrier protein (R12240, EC 2.3.1.274). Catalysed by phosphate acyltransferase: plsX (PXC00_05980).
- Daidzin <=> Daidzein. Daidzin + H2O <=> Daidzein + beta-D-Glucose (R13051, EC 3.2.1.21). Catalysed by beta-glucosidase: PXC00_01080, PXC00_01100, PXC00_01850, PXC00_02640, PXC00_10370; beta-glucosidase: PXC00_01920, PXC00_02090, PXC00_02255.
- Acyl-[acyl-carrier protein] + Malonyl-[acyl-carrier protein] <=> 3-Oxoacyl-[acyl-carrier protein] + CO2 + Acyl-carrier protein (R02768, EC 2.3.1.179). Catalysed by 3-oxoacyl-[acyl-carrier-protein] synthase II: fabF.

[Other genes on the map]
- PXC00_11165: plasma-membrane proton-efflux P-type ATPase [K01535; EC 7.1.2.1]
- PXC00_05255: V-type ATP synthase subunit A [K02117; EC 7.1.2.2, 7.2.2.1]
- PXC00_05250: V-type ATP synthase subunit B [K02118]
- nagB (PXC00_01220): glucosamine-6-phosphate deaminase [K02564; EC 3.5.99.6]
- PXC00_02515: penicillin-binding transpeptidase domain-containing protein [K05364]
- PXC00_08875: transglycosylase domain-containing protein [K05366; EC 2.4.99.28, 3.4.16.4]
- PXC00_00250: penicillin-binding transpeptidase domain-containing protein [K05515; EC 3.4.16.4]
- PXC00_04200: penicillin-binding protein 2 [K05515; EC 3.4.16.4]
- PXC00_02250: D-alanyl-D-alanine carboxypeptidase family protein [K07258; EC 3.4.16.4]
- PXC00_07345: D-alanyl-D-alanine carboxypeptidase family protein [K07258; EC 3.4.16.4]
- PXC00_07410: D-alanyl-D-alanine carboxypeptidase family protein [K07258; EC 3.4.16.4]
- PXC00_12450: D-alanyl-D-alanine carboxypeptidase family protein [K07258; EC 3.4.16.4]
- PXC00_00740: M15 family metallopeptidase [K07260; EC 3.4.17.14]
- PXC00_08165: M15 family metallopeptidase [K07260; EC 3.4.17.14]
- PXC00_08645: M15 family metallopeptidase [K07260; EC 3.4.17.14]
- PXC00_09840: penicillin-binding transpeptidase domain-containing protein [K08384]

The pathway described above: Metabolic pathways - Caproicibacterium argilliputei
KEGG pathway carl01100

[Modules complete in this genome]
- Lysine biosynthesis, DAP aminotransferase pathway, aspartate => lysine (M00527)
- Valine/isoleucine biosynthesis, pyruvate => valine / 2-oxobutanoate => isoleucine (M00019)
- Cysteine biosynthesis, serine => cysteine (M00021)
- Tryptophan biosynthesis, chorismate => tryptophan (M00023)
- Histidine biosynthesis, PRPP => histidine (M00026)
- Ornithine biosynthesis, glutamate => ornithine (M00028)
- Adenine ribonucleotide biosynthesis, IMP => ADP,ATP (M00049)
- Guanine ribonucleotide biosynthesis, IMP => GDP,GTP (M00050)
- De novo pyrimidine biosynthesis, glutamine (+ PRPP) => UMP (M00051)
- Pyrimidine ribonucleotide biosynthesis, UMP => UDP/UTP,CDP/CTP (M00052)
- Glucuronate degradation, glucuronate => pyruvate + glyceraldehyde-3P (M00061)
- C1-unit interconversion, prokaryotes (M00140)
- Citrate cycle, first carbon oxidation, oxaloacetate => 2-oxoglutarate (M00010)
- Glycolysis, core module involving three-carbon compounds (M00002)
- PRPP biosynthesis, ribose-5P => PRPP (M00005)
- Glycolysis (Embden-Meyerhof pathway), glucose => pyruvate (M00001)
- NAD biosynthesis, aspartate => quinolinate => NAD (M00115)
- Proline biosynthesis, glutamate => proline (M00015)
- Threonine biosynthesis, aspartate => homoserine => threonine (M00018)
- Coenzyme A biosynthesis, pantothenate => CoA (M00120)
- UDP-Glc biosynthesis, Glc => UDP-Glc (M00549)
- Galactose degradation, Leloir pathway, galactose => alpha-D-glucose-1P (M00632)
- UDP-Gal biosynthesis, Gal => UDP-Gal (M00554)
- Isoleucine biosynthesis, threonine => 2-oxobutanoate => isoleucine (M00570)
- Galacturonate degradation, bacteria, galacturonate => pyruvate + glyceraldehyde-3P (M00631)
- Phosphate acetyltransferase-acetate kinase pathway, acetyl-CoA => acetate (M00579)
- Leucine biosynthesis, 2-oxoisovalerate => 2-oxoisocaproate (M00432)
- Fatty acid biosynthesis, initiation (M00082)
- Fatty acid biosynthesis, elongation (M00083)
- Pyruvate oxidation, pyruvate => acetyl-CoA (M00307)
- Arginine biosynthesis, ornithine => arginine (M00844)
- Glycogen biosynthesis, glucose-1P => glycogen/starch (M00854)
- UDP-GlcNAc biosynthesis, prokaryotes, Fru-6P => UDP-GlcNAc (M00909)
- Pyridoxal phosphate biosynthesis, R5P + glyceraldehyde-3P + glutamine => pyridoxal-P (M00916)
- UDP-MurNAc biosynthesis, Fru-6P => UDP-MurNAc (M00995)
- UDP-ManNAc3NAcA biosynthesis, UDP-GlcNAc => UDP-ManNAc3NAcA (M01035)

[Related pathways]
- Glycolysis / Gluconeogenesis; Citrate cycle (TCA cycle); Pentose phosphate pathway; Pentose and glucuronate interconversions; Fructose and mannose metabolism; Galactose metabolism; Ascorbate and aldarate metabolism; Fatty acid biosynthesis; Fatty acid degradation; Secondary bile acid biosynthesis; Ubiquinone and other terpenoid-quinone biosynthesis; Oxidative phosphorylation; Arginine biosynthesis; Purine metabolism; Pyrimidine metabolism; Alanine, aspartate and glutamate metabolism; Glycine, serine and threonine metabolism; Monobactam biosynthesis; Cysteine and methionine metabolism; Valine, leucine and isoleucine degradation; Valine, leucine and isoleucine biosynthesis; Lysine biosynthesis; Lysine degradation; Penicillin and cephalosporin biosynthesis; Arginine and proline metabolism; Carbapenem biosynthesis; Histidine metabolism; Tyrosine metabolism; Phenylalanine metabolism; Benzoate degradation; Tryptophan metabolism; Phenylalanine, tyrosine and tryptophan biosynthesis; Novobiocin biosynthesis; beta-Alanine metabolism; Taurine and hypotaurine metabolism; Phosphonate and phosphinate metabolism; Selenocompound metabolism; Cyanoamino acid metabolism; D-Amino acid metabolism; Glutathione metabolism; Starch and sucrose metabolism; Other glycan degradation; Amino sugar and nucleotide sugar metabolism; Streptomycin biosynthesis; O-Antigen nucleotide sugar biosynthesis; Exopolysaccharide biosynthesis; Peptidoglycan biosynthesis; Teichoic acid biosynthesis; Glycerolipid metabolism; Glycerophospholipid metabolism; Sphingolipid metabolism; Pyruvate metabolism; Chloroalkane and chloroalkene degradation; Naphthalene degradation; Glyoxylate and dicarboxylate metabolism; Propanoate metabolism; Butanoate metabolism; C5-Branched dibasic acid metabolism; One carbon pool by folate; Methane metabolism; Carbon fixation by Calvin cycle; Other carbon fixation pathways; Thiamine metabolism; Riboflavin metabolism; Vitamin B6 metabolism; Nicotinate and nicotinamide metabolism; Pantothenate and CoA biosynthesis; Biotin metabolism; Folate biosynthesis; Porphyrin metabolism; Terpenoid backbone biosynthesis; Nitrogen metabolism; Sulfur metabolism; Degradation of flavonoids; Biosynthesis of various plant secondary metabolites
